# Sulfur cycle - Desulfarculus baarsii
KEGG pathway dbr01320
Organism: Desulfarculus baarsii (Prokaryotes > Bacteria > Thermodesulfobacteriota > Desulfarculus)
The steps and any description are KEGG's general ones. This genome's genes are matched to them by orthology.
Class: Pathway map

[Dissimilatory sulfate reduction, sulfate => H2S (module M00596, complete in this genome)]
(1) Sulfate => Adenylyl sulfate. ATP + Sulfate <=> Diphosphate + Adenylyl sulfate (R00529, EC 2.7.7.4). Catalysed by sulfate adenylyltransferase: Deba_0424.
(2) Adenylyl sulfate => Sulfite. AMP + Sulfite + FAD <=> Adenylyl sulfate + FADH2 (R08553, EC 1.8.99.2). Catalysed by adenylylsulfate reductase, subunit A: Deba_0982; adenylylsulfate reductase, subunit B: Deba_0981.
(3) Sulfite => Protein-trisulfide. Protein-trisulfide + NAD+ + 3 H2O <=> Protein dithiol + Sulfite + NADH + H+ (R00861, EC 1.8.1.22). Catalysed by dissimilatory sulfite reductase alpha subunit: Deba_0960; dissimilatory sulfite reductase beta subunit: Deba_0959.
(4) Protein-trisulfide => Hydrogen sulfide. Hydrogen sulfide + Protein dithiol + 2 p-Benzoquinone <=> Protein-trisulfide + 2 Hydroquinone (R13227, EC 1.8.5.10). Catalysed by [DsrC]-trisulfide reductase subunit M: Deba_0564; [DsrC]-trisulfide reductase subunit K: Deba_0565; [DsrC]-trisulfide reductase subunit J: Deba_0566; [DsrC]-trisulfide reductase subunit O: Deba_0567; [DsrC]-trisulfide reductase subunit P: Deba_0568.

[Further reactions]
  Adenylyl sulfate => 3'-Phosphoadenylyl sulfate. ATP + Adenylyl sulfate <=> ADP + 3'-Phosphoadenylyl sulfate (R00509, EC 2.7.1.25). Catalysed by adenylylsulfate kinase: Deba_3230.
  Hydrogen sulfide => L-Cysteine. O-Acetyl-L-serine + Hydrogen sulfide <=> L-Cysteine + Acetate (R00897, EC 2.5.1.47). Catalysed by cysteine synthase: Deba_1178.

[Modules complete in this genome]
  Cysteine biosynthesis, serine => cysteine (M00021)
  Dissimilatory sulfate reduction, sulfate => H2S (M00596)
